Pathway: Novobiocin biosynthesis - Blochmannia endosymbiont of Polyrhachis (Hedomyrma) turneri 675
KEGG pathway bed00401
Organism: Blochmannia endosymbiont of Polyrhachis (Hedomyrma) turneri 675 (Prokaryotes > Bacteria > Enterobacteria > Blochmanniella)
Projected from a reference pathway through KEGG orthologs, so not all of it need apply to this organism.
Class: Metabolism > Biosynthesis of other secondary metabolites

## Reactions
* L-Tyrosine <=> 3-(4-Hydroxyphenyl)pyruvate. L-Tyrosine + 2-Oxoglutarate <=> 3-(4-Hydroxyphenyl)pyruvate + L-Glutamate (R00734, EC 2.6.1.1, 2.6.1.9). Catalysed by aspartate aminotransferase: aspC (BTURN675_412); histidinol-phosphate aminotransferase: hisC (BTURN675_458).
* Prephenate => 3-(4-Hydroxyphenyl)pyruvate. Prephenate + NAD+ <=> 3-(4-Hydroxyphenyl)pyruvate + CO2 + NADH + H+ (R01728, EC 1.3.1.12). Catalysed by chorismate mutase / prephenate dehydrogenase: tyrA (BTURN675_173).
